One subsystem of iMF217_v2 (mfondi/CDKL5_recombinant_production), a genome-scale metabolic model of an organism or community that the file does not name: 15 reactions and 13 genes.
The model file names no subsystems; reactions are grouped by the subsystem or pathway that their identifiers have in BiGG, VMH, KEGG or MetaCyc, so a group may be only a fragment of its pathway.

1. L-Histidinol-phosphate phosphohydrolase, EC 3.1.3.15
   H2O + L-histidinol-phosphate → Phosphate + H+ + L-Histidinol  (cytosol)
   Genes: PSHA_RS17195
   Note: KEGG_RID:R03013

2. L-Histidinol:NAD+ oxidoreductase, EC 1.1.1.23
   NAD + L-Histidinol ⇌ NADH + H+ + L-Histidinal  (cytosol)
   Genes: PSHA_RS17205
   Note: KEGG_RID:R03012
PROTEIN_CLASS:1.1.1.23

3. L-Histidinal:NAD+ oxidoreductase, EC 1.1.1.23
   H2O + NAD + L-Histidinal ⇌ NADH + 2 H+ + L-Histidine  (cytosol)
   Genes: PSHA_RS17205
   Note: KEGG_RID:R01163
PROTEIN_CLASS:1.1.1.23

4. L-Histidine ammonia-lyase, EC 4.3.1.3
   L-Histidine ⇌ NH3 + Urocanate  (cytosol)
   Genes: PSHA_RS13475
   Note: KEGG_RID:R01168
PROTEIN_CLASS:4.3.1.3

5. 4,5-Dihydro-4-oxo-5-imidazolepropanoate hydro-lyase, EC 4.2.1.49
   4-Imidazolone-5-propanoate ⇌ H2O + Urocanate  (cytosol)
   Genes: PSHA_RS13470
   Note: KEGG_RID:R02914
PROTEIN_CLASS:4.2.1.49

6. Imidazole acetaldehyde:NAD+ oxidoreductase, EC 1.2.1.3
   H2O + NAD + Imidazole acetaldehyde ⇌ NADH + 2 H+ + 4-Imidazoleacetate  (cytosol)
   Genes: PSHA_RS15910
   Note: KEGG_RID:R04065
PROTEIN_CLASS:1.2.1.3

7. Phosphoribosyl-ATP pyrophosphohydrolase, EC 3.6.1.31
   H2O + Phosphoribosyl-ATP → PPi + Phosphoribosyl-AMP  (cytosol)
   Genes: PSHA_RS17160
   Note: KEGG_RID:R04035

8. 1-(5-phospho-D-ribosyl)-AMP 1,6-hydrolase, EC 3.5.4.19
   H2O + Phosphoribosyl-AMP ⇌ phosphoribosylformiminoaicar-phosphate  (cytosol)
   Genes: PSHA_RS17160
   Note: KEGG_RID:R04037

9. N-(5'-Phospho-D-ribosylformimino)-5-amino-1-, EC 5.3.1.16
   phosphoribosylformiminoaicar-phosphate ⇌ phosphoribulosylformimino-AICAR-phosphate  (cytosol)
   Genes: PSHA_RS17185
   Note: KEGG_RID:R04640

10. Imidazole-glycerol-3-phosphate synthase, EC 2.4.2.-, 4.1.3.-, 4.3.2.10
   L-Glutamine + phosphoribulosylformimino-AICAR-phosphate → L-Glutamate + H+ + D-erythro-imidazol-glycerol-phosphate + AICAR  (cytosol)
   Genes: PSHA_RS17190 and PSHA_RS17165
   Note: KEGG_RID:R04558

11. N-Formimino-L-glutamate formiminohydrolase, EC 3.5.3.8
   H2O + N-Formimino-L-glutamate ⇌ L-Glutamate + Formamide  (cytosol)
   Genes: PSHA_RS13450
   Note: KEGG_RID:R02285
PROTEIN_CLASS:3.5.3.8

12. 5-Amino-2-oxopentanoate:2-oxoglutarate aminotransferase, EC 2.6.1.9
   2-Oxoglutarate + L-histidinol-phosphate ⇌ L-Glutamate + imidazole acetol-phosphate  (cytosol)
   Genes: PSHA_RS17200
   Note: KEGG_RID:R03243

13. D-erythro-1-(Imidazol-4-yl)glycerol 3-phosphate hydro-lyase, EC 4.2.1.19
   D-erythro-imidazol-glycerol-phosphate → H2O + imidazole acetol-phosphate  (cytosol)
   Genes: PSHA_RS17195
   Note: KEGG_RID:R03457

14. 4-imidazolone-5-propanoate amidohydrolase, EC 3.5.2.7
   H2O + 4-Imidazolone-5-propanoate → N-Formimino-L-glutamate  (cytosol)
   Genes: PSHA_RS13460
   Note: KEGG_RID:R02288
PROTEIN_CLASS:3.5.2.7

15. 1-(5-Phospho-D-ribosyl)-ATP:pyrophosphate phosphoribosyl-transferase, EC 2.4.2.17
   PPi + Phosphoribosyl-ATP ⇌ ATP + PRPP  (cytosol)
   Genes: PSHA_RS17210
   Note: KEGG_RID:R01071

Subsystem: Histidine metabolism